Lactobacillus plantarum strain Nizo3400 (Tjmoutinho/Lactobacillus): Glycerophospholipid metabolism
Organism: Lactiplantibacillus plantarum
10 reactions and 12 genes.
The model file names no subsystems; reactions are grouped by the subsystem or pathway that their identifiers have in BiGG, VMH, KEGG or MetaCyc, so a group may be only a fragment of its pathway.

reaction | equation | compartment | EC | gene rule | PMID
sn-Glycero-3-phosphocholine glycerophosphohydrolase | H2O + Glycerophosphocholine → H+ + Glycerol-3-phosphate + Choline | cytosol | 3.1.4.2, 3.1.4.46 | 1590_._222_._peg_._1964 or 1590_._222_._peg_._2621 or 1590_._222_._peg_._674 | -
sn-Glycerol-3-phosphate:oxygen 2-oxidoreductase | O2 + Glycerol-3-phosphate → H2O2 + Glycerone-phosphate | cytosol | 1.1.3.21 | 1590_._222_._peg_._856 or 1590_._222_._peg_._857 | -
sn-Glycerol-3-phosphate:NADP+ 2-oxidoreductase | NADP + Glycerol-3-phosphate ⇌ NADPH + H+ + Glycerone-phosphate | cytosol | 1.1.1.94 | 1590_._222_._peg_._1185 or 1590_._222_._peg_._1185 | -
sn-Glycerol-3-phosphate:NAD+ 2-oxidoreductase | NAD + Glycerol-3-phosphate ⇌ NADH + H+ + Glycerone-phosphate | cytosol | 1.1.1.8, 1.1.1.94 | 1590_._222_._peg_._1185 or 1590_._222_._peg_._1185 | -
Acyl-CoA:glycerone-phosphate O-acyltransferase | Glycerone-phosphate + Acyl-CoA ⇌ CoA + Acylglycerone phosphate | cytosol | 2.3.1.42 | 1590_._222_._peg_._2536 | -
sn-Glycero-3-phosphoethanolamine glycerophosphohydrolase | H2O + Glycerophosphoethanolamine ⇌ H+ + Glycerol-3-phosphate + Aminoethanol | cytosol | 3.1.4.2, 3.1.4.46 | 1590_._222_._peg_._1964 or 1590_._222_._peg_._2621 or 1590_._222_._peg_._674 | -
CTP:sn-glycerol-3-phosphate cytidylyltransferase | CTP + Glycerol-3-phosphate ⇌ PPi + CDPglycerol | cytosol | 2.7.7.39 | 1590_._222_._peg_._1608 or 1590_._222_._peg_._2964 | -
ethanolamine ammonia-lyase (acetaldehyde-forming) | Aminoethanol ⇌ NH3 + Acetaldehyde | cytosol | 4.3.1.7 | 1590_._222_._peg_._1813 | -
ATP:choline phosphotransferase | ATP + Choline ⇌ ADP + H+ + Phosphocholine | cytosol | 2.7.1.32 | 1590_._222_._peg_._1328 | -
CTP:ethanolamine-phosphate cytidylyltransferase | CTP + Phosphoethanolamine ⇌ PPi + CDPethanolamine | cytosol | 2.7.7.14 | 1590_._222_._peg_._1924 | -